# Biosynthesis of amino acids - Methylomarinum roseum
KEGG pathway mech01230
Organism: Methylomarinum roseum (Prokaryotes > Bacteria > other Gammaproteobacteria > Methylomarinum)
Genes are placed on KEGG's reference pathway by orthology. The organism may not use every step.
Class: Pathway map

This map presents a modular architecture of the biosynthesis pathways of twenty amino acids, which may be viewed as consisting of the core part and its extensions. The core part is the KEGG module for conversion of three-carbon compounds from glyceraldehyde-3P to pyruvate, together with the pathways around serine and glycine. This KEGG module is the most conserved one in the KEGG MODULE database and is found in almost all the completely sequenced genomes. The extensions are the pathways containing the reaction modules RM001, RM033, RM032, and RM002 for biosynthesis of branched-chain amino acids (left) and basic amino acids (bottom), and the pathways for biosynthesis of histidine and aromatic amino acids (top right). It is interesting to note that the so-called essential amino acids that cannot be synthesized in human and other organisms generally appear in these extensions. Furthermore, the bottom extension of basic amino acids appears to be most divergent containing multiple pathways for lysine biosynthesis and multiple gene sets for arginine biosynthesis.

Valine/isoleucine biosynthesis, pyruvate => valine / 2-oxobutanoate => isoleucine (module M00019, complete in this genome)
1. Pyruvate => (S)-2-Acetolactate. (S)-2-Acetolactate + CO2 <=> 2 Pyruvate (R00226, EC 2.2.1.6). Catalysed by acetolactate synthase I/II/III large subunit: Q9L42_008935, Q9L42_013350; acetolactate synthase I/III small subunit: ilvN (Q9L42_008940).
2. (S)-2-Acetolactate <=> 3-Hydroxy-3-methyl-2-oxobutanoic acid (R05071, EC 1.1.1.86). Catalysed by ketol-acid reductoisomerase: ilvC (Q9L42_008945).
3. 3-Hydroxy-3-methyl-2-oxobutanoic acid => (R)-2,3-Dihydroxy-3-methylbutanoate. (R)-2,3-Dihydroxy-3-methylbutanoate + NADP+ <=> 3-Hydroxy-3-methyl-2-oxobutanoic acid + NADPH + H+ (R04440, EC 1.1.1.86). Catalysed by ketol-acid reductoisomerase: ilvC.
* Alternative to steps 2-3: (S)-2-Acetolactate => (R)-2,3-Dihydroxy-3-methylbutanoate. (R)-2,3-Dihydroxy-3-methylbutanoate + NADP+ <=> (S)-2-Acetolactate + NADPH + H+ (R04439, EC 1.1.1.86). Catalysed by ketol-acid reductoisomerase: ilvC.
4. (R)-2,3-Dihydroxy-3-methylbutanoate => 3-Methyl-2-oxobutanoic acid. (R)-2,3-Dihydroxy-3-methylbutanoate <=> 3-Methyl-2-oxobutanoic acid + H2O (R04441, EC 4.2.1.9). Catalysed by dihydroxy-acid dehydratase: ilvD (Q9L42_015930).
5. 3-Methyl-2-oxobutanoic acid <=> L-Valine. L-Valine + 2-Oxoglutarate <=> 3-Methyl-2-oxobutanoic acid + L-Glutamate (R01214, EC 2.6.1.42). Catalysed by branched-chain amino acid aminotransferase: Q9L42_002495.
6. New starting compound: 2-Oxobutanoate => (S)-2-Aceto-2-hydroxybutanoate. Pyruvate + 2-Oxobutanoate <=> (S)-2-Aceto-2-hydroxybutanoate + CO2 (R08648, EC 2.2.1.6). Catalysed by acetolactate synthase I/II/III large subunit: Q9L42_008935, Q9L42_013350; acetolactate synthase I/III small subunit: ilvN.
7. (S)-2-Aceto-2-hydroxybutanoate <=> (R)-3-Hydroxy-3-methyl-2-oxopentanoate (R05069, EC 1.1.1.86). Catalysed by ketol-acid reductoisomerase: ilvC.
8. (R)-3-Hydroxy-3-methyl-2-oxopentanoate => (R)-2,3-Dihydroxy-3-methylpentanoate. (R)-2,3-Dihydroxy-3-methylpentanoate + NADP+ <=> (R)-3-Hydroxy-3-methyl-2-oxopentanoate + NADPH + H+ (R05068, EC 1.1.1.86). Catalysed by ketol-acid reductoisomerase: ilvC.
9. (R)-2,3-Dihydroxy-3-methylpentanoate => (S)-3-Methyl-2-oxopentanoic acid. (R)-2,3-Dihydroxy-3-methylpentanoate <=> (S)-3-Methyl-2-oxopentanoic acid + H2O (R05070, EC 4.2.1.9). Catalysed by dihydroxy-acid dehydratase: ilvD.
10. (S)-3-Methyl-2-oxopentanoic acid <=> L-Isoleucine. L-Isoleucine + 2-Oxoglutarate <=> (S)-3-Methyl-2-oxopentanoic acid + L-Glutamate (R02199, EC 2.6.1.42). Catalysed by branched-chain amino acid aminotransferase: Q9L42_002495.

Lysine biosynthesis, succinyl-DAP pathway, aspartate => lysine (module M00016, complete in this genome)
1. L-Aspartate => 4-Phospho-L-aspartate. ATP + L-Aspartate <=> ADP + 4-Phospho-L-aspartate (R00480, EC 2.7.2.4). Catalysed by aspartate kinase: Q9L42_005595, Q9L42_007070, Q9L42_008110.
2. 4-Phospho-L-aspartate => L-Aspartate 4-semialdehyde. L-Aspartate 4-semialdehyde + Orthophosphate + NADP+ <=> 4-Phospho-L-aspartate + NADPH + H+ (R02291, EC 1.2.1.11). Catalysed by aspartate-semialdehyde dehydrogenase: Q9L42_019845.
3. L-Aspartate 4-semialdehyde => (2S,4S)-4-Hydroxy-2,3,4,5-tetrahydrodipicolinate. L-Aspartate 4-semialdehyde + Pyruvate <=> (2S,4S)-4-Hydroxy-2,3,4,5-tetrahydrodipicolinate + H2O (R10147, EC 4.3.3.7). Catalysed by 4-hydroxy-tetrahydrodipicolinate synthase: dapA (Q9L42_012320).
4. (2S,4S)-4-Hydroxy-2,3,4,5-tetrahydrodipicolinate => 2,3,4,5-Tetrahydrodipicolinate. 2,3,4,5-Tetrahydrodipicolinate + NAD+ + H2O <=> (2S,4S)-4-Hydroxy-2,3,4,5-tetrahydrodipicolinate + NADH + H+ (R04198, EC 1.17.1.8). Catalysed by 4-hydroxy-tetrahydrodipicolinate reductase: dapB (Q9L42_017365). Alternatively: 2,3,4,5-Tetrahydrodipicolinate + NADP+ + H2O <=> (2S,4S)-4-Hydroxy-2,3,4,5-tetrahydrodipicolinate + NADPH + H+ (R04199, EC 1.17.1.8). Catalysed by 4-hydroxy-tetrahydrodipicolinate reductase: dapB.
5. 2,3,4,5-Tetrahydrodipicolinate => N-Succinyl-2-L-amino-6-oxoheptanedioate. Succinyl-CoA + 2,3,4,5-Tetrahydrodipicolinate + H2O <=> CoA + N-Succinyl-2-L-amino-6-oxoheptanedioate (R04365, EC 2.3.1.117). Catalysed by 2,3,4,5-tetrahydropyridine-2,6-dicarboxylate N-succinyltransferase: dapD (Q9L42_009065).
6. N-Succinyl-2-L-amino-6-oxoheptanedioate => N-Succinyl-LL-2,6-diaminoheptanedioate. N-Succinyl-LL-2,6-diaminoheptanedioate + 2-Oxoglutarate <=> N-Succinyl-2-L-amino-6-oxoheptanedioate + L-Glutamate (R04475, EC 2.6.1.17). Catalysed by acetylornithine/N-succinyldiaminopimelate aminotransferase: Q9L42_015915; N-succinyldiaminopimelate aminotransferase: dapC (Q9L42_009070).
7. N-Succinyl-LL-2,6-diaminoheptanedioate => LL-2,6-Diaminoheptanedioate. N-Succinyl-LL-2,6-diaminoheptanedioate + H2O <=> Succinate + LL-2,6-Diaminoheptanedioate (R02734, EC 3.5.1.18). Catalysed by succinyl-diaminopimelate desuccinylase: dapE (Q9L42_009050).
8. LL-2,6-Diaminoheptanedioate <=> meso-2,6-Diaminoheptanedioate (R02735, EC 5.1.1.7). Catalysed by diaminopimelate epimerase: dapF (Q9L42_002035).
9. meso-2,6-Diaminoheptanedioate => L-Lysine. meso-2,6-Diaminoheptanedioate <=> L-Lysine + CO2 (R00451, EC 4.1.1.20). Catalysed by diaminopimelate decarboxylase: lysA (Q9L42_002030).

Histidine biosynthesis, PRPP => histidine (module M00026, complete in this genome)
1. 5-Phospho-alpha-D-ribose 1-diphosphate => 1-(5-Phospho-D-ribosyl)-ATP. 1-(5-Phospho-D-ribosyl)-ATP + Diphosphate <=> ATP + 5-Phospho-alpha-D-ribose 1-diphosphate (R01071, EC 2.4.2.17). Catalysed by ATP phosphoribosyltransferase: hisG (Q9L42_007345); ATP phosphoribosyltransferase regulatory subunit: Q9L42_016670.
2. 1-(5-Phospho-D-ribosyl)-ATP => Phosphoribosyl-AMP. 1-(5-Phospho-D-ribosyl)-ATP + H2O <=> Phosphoribosyl-AMP + Diphosphate (R04035, EC 3.6.1.31). Catalysed by phosphoribosyl-ATP pyrophosphohydrolase: Q9L42_004820.
3. Phosphoribosyl-AMP => 5-(5-Phospho-D-ribosylaminoformimino)-1-(5-phosphoribosyl)-imidazole-4-carboxamide. Phosphoribosyl-AMP + H2O <=> 5-(5-Phospho-D-ribosylaminoformimino)-1-(5-phosphoribosyl)-imidazole-4-carboxamide (R04037, EC 3.5.4.19). Catalysed by phosphoribosyl-AMP cyclohydrolase: hisI (Q9L42_004675).
4. 5-(5-Phospho-D-ribosylaminoformimino)-1-(5-phosphoribosyl)-imidazole-4-carboxamide <=> N-(5'-Phospho-D-1'-ribulosylformimino)-5-amino-1-(5''-phospho-D-ribosyl)-4-imidazolecarboxamide (R04640, EC 5.3.1.16). Catalysed by phosphoribosylformimino-5-aminoimidazole carboxamide ribotide isomerase: hisA (Q9L42_004685), Q9L42_015095.
5. N-(5'-Phospho-D-1'-ribulosylformimino)-5-amino-1-(5''-phospho-D-ribosyl)-4-imidazolecarboxamide => D-erythro-1-(Imidazol-4-yl)glycerol 3-phosphate. N-(5'-Phospho-D-1'-ribulosylformimino)-5-amino-1-(5''-phospho-D-ribosyl)-4-imidazolecarboxamide + L-Glutamine <=> D-erythro-1-(Imidazol-4-yl)glycerol 3-phosphate + 1-(5'-Phosphoribosyl)-5-amino-4-imidazolecarboxamide + L-Glutamate (R04558, EC 4.3.2.10). Catalysed by imidazole glycerol-phosphate synthase subunit HisF: hisF (Q9L42_004680); imidazole glycerol-phosphate synthase subunit HisH: hisH (Q9L42_004690).
6. D-erythro-1-(Imidazol-4-yl)glycerol 3-phosphate => 3-(Imidazol-4-yl)-2-oxopropyl phosphate. D-erythro-1-(Imidazol-4-yl)glycerol 3-phosphate <=> 3-(Imidazol-4-yl)-2-oxopropyl phosphate + H2O (R03457, EC 4.2.1.19). Catalysed by imidazoleglycerol-phosphate dehydratase: hisB (Q9L42_004695).
7. 3-(Imidazol-4-yl)-2-oxopropyl phosphate => L-Histidinol phosphate. L-Histidinol phosphate + 2-Oxoglutarate <=> 3-(Imidazol-4-yl)-2-oxopropyl phosphate + L-Glutamate (R03243, EC 2.6.1.9). Catalysed by histidinol-phosphate aminotransferase: hisC (Q9L42_007335), hisC (Q9L42_015450).
8. L-Histidinol phosphate => L-Histidinol. L-Histidinol phosphate + H2O <=> L-Histidinol + Orthophosphate (R03013, EC 3.1.3.15). Catalysed by histidinol-phosphatase: Q9L42_015950.
9. L-Histidinol => L-Histidinal. L-Histidinol + NAD+ <=> L-Histidinal + NADH + H+ (R03012, EC 1.1.1.23). Catalysed by histidinol dehydrogenase: hisD (Q9L42_007340).
10. L-Histidinal => L-Histidine. L-Histidinal + H2O + NAD+ <=> L-Histidine + NADH + H+ (R01163, EC 1.1.1.23). Catalysed by histidinol dehydrogenase: hisD.

Shikimate pathway, phosphoenolpyruvate + erythrose-4P => chorismate (module M00022, complete in this genome)
1. Phosphoenolpyruvate + D-Erythrose 4-phosphate => 2-Dehydro-3-deoxy-D-arabino-heptonate 7-phosphate. Phosphoenolpyruvate + D-Erythrose 4-phosphate + H2O <=> 2-Dehydro-3-deoxy-D-arabino-heptonate 7-phosphate + Orthophosphate (R01826, EC 2.5.1.54). Catalysed by 3-deoxy-7-phosphoheptulonate synthase: aroG (Q9L42_003730).
2. 2-Dehydro-3-deoxy-D-arabino-heptonate 7-phosphate => 3-Dehydroquinate. 2-Dehydro-3-deoxy-D-arabino-heptonate 7-phosphate <=> 3-Dehydroquinate + Orthophosphate (R03083, EC 4.2.3.4). Catalysed by 3-dehydroquinate synthase: aroB (Q9L42_006530).
3. 3-Dehydroquinate => 3-Dehydroshikimate. 3-Dehydroquinate <=> 3-Dehydroshikimate + H2O (R03084, EC 4.2.1.10). Catalysed by 3-dehydroquinate dehydratase II: aroQ (Q9L42_005895).
4. 3-Dehydroshikimate => Shikimate. Shikimate + NADP+ <=> 3-Dehydroshikimate + NADPH + H+ (R02413, EC 1.1.1.25). Catalysed by shikimate dehydrogenase: aroE (Q9L42_007275).
5. Shikimate => Shikimate 3-phosphate. ATP + Shikimate <=> ADP + Shikimate 3-phosphate (R02412, EC 2.7.1.71). Catalysed by shikimate kinase: aroK (Q9L42_006525).
6. Shikimate 3-phosphate => 5-O-(1-Carboxyvinyl)-3-phosphoshikimate. Phosphoenolpyruvate + Shikimate 3-phosphate <=> Orthophosphate + 5-O-(1-Carboxyvinyl)-3-phosphoshikimate (R03460, EC 2.5.1.19). Catalysed by 3-phosphoshikimate 1-carboxyvinyltransferase: aroA (Q9L42_015440).
7. 5-O-(1-Carboxyvinyl)-3-phosphoshikimate => Chorismate. 5-O-(1-Carboxyvinyl)-3-phosphoshikimate <=> Chorismate + Orthophosphate (R01714, EC 4.2.3.5). Catalysed by chorismate synthase: aroC (Q9L42_013135).

Tryptophan biosynthesis, chorismate => tryptophan (module M00023, complete in this genome)
1. Chorismate => Anthranilate. Chorismate + Ammonia <=> Anthranilate + Pyruvate + H2O (R00985, EC 4.1.3.27). Catalysed by anthranilate synthase component I: trpE (Q9L42_003375); anthranilate synthase component II: Q9L42_003370. Alternatively: Chorismate + L-Glutamine <=> Anthranilate + Pyruvate + L-Glutamate (R00986, EC 4.1.3.27). Catalysed by anthranilate synthase component I: trpE; anthranilate synthase component II: Q9L42_003370.
2. Anthranilate => N-(5-Phospho-D-ribosyl)anthranilate. N-(5-Phospho-D-ribosyl)anthranilate + Diphosphate <=> Anthranilate + 5-Phospho-alpha-D-ribose 1-diphosphate (R01073, EC 2.4.2.18). Catalysed by anthranilate phosphoribosyltransferase: trpD (Q9L42_003365).
3. N-(5-Phospho-D-ribosyl)anthranilate <=> 1-(2-Carboxyphenylamino)-1-deoxy-D-ribulose 5-phosphate (R03509, EC 5.3.1.24). Catalysed by phosphoribosylanthranilate isomerase: Q9L42_011665.
4. 1-(2-Carboxyphenylamino)-1-deoxy-D-ribulose 5-phosphate => Indoleglycerol phosphate. 1-(2-Carboxyphenylamino)-1-deoxy-D-ribulose 5-phosphate <=> Indoleglycerol phosphate + CO2 + H2O (R03508, EC 4.1.1.48). Catalysed by indole-3-glycerol phosphate synthase: trpC (Q9L42_003360).
5. Indoleglycerol phosphate => L-Tryptophan. L-Serine + Indoleglycerol phosphate <=> L-Tryptophan + D-Glyceraldehyde 3-phosphate + H2O (R02722, EC 4.2.1.20). Catalysed by tryptophan synthase alpha chain: trpA (Q9L42_011675); tryptophan synthase beta chain: trpB (Q9L42_011670).

Glycolysis, core module involving three-carbon compounds (module M00002, complete in this genome)
1. Glycerone phosphate <=> D-Glyceraldehyde 3-phosphate. D-Glyceraldehyde 3-phosphate <=> Glycerone phosphate (R01015, EC 5.3.1.1). Catalysed by triosephosphate isomerase (TIM): tpiA (Q9L42_017325).
2. D-Glyceraldehyde 3-phosphate <=> 3-Phospho-D-glyceroyl phosphate. D-Glyceraldehyde 3-phosphate + Orthophosphate + NAD+ <=> 3-Phospho-D-glyceroyl phosphate + NADH + H+ (R01061, EC 1.2.1.12). Catalysed by glyceraldehyde 3-phosphate dehydrogenase (phosphorylating): gap (Q9L42_005950).
3. 3-Phospho-D-glyceroyl phosphate <=> 3-Phospho-D-glycerate. ATP + 3-Phospho-D-glycerate <=> ADP + 3-Phospho-D-glyceroyl phosphate (R01512, EC 2.7.2.3). Catalysed by phosphoglycerate kinase: Q9L42_007100.
4. 3-Phospho-D-glycerate <=> 2-Phospho-D-glycerate. 2-Phospho-D-glycerate <=> 3-Phospho-D-glycerate (R01518, EC 5.4.2.12). Catalysed by 2,3-bisphosphoglycerate-independent phosphoglycerate mutase: gpmI (Q9L42_006445).
5. 2-Phospho-D-glycerate <=> Phosphoenolpyruvate. 2-Phospho-D-glycerate <=> Phosphoenolpyruvate + H2O (R00658, EC 4.2.1.11). Catalysed by enolase 1/2/3: eno (Q9L42_010095).
6. Phosphoenolpyruvate => Pyruvate. ATP + Pyruvate <=> ADP + Phosphoenolpyruvate (R00200, EC 2.7.1.40). Catalysed by pyruvate kinase: pyk (Q9L42_005945).

Threonine biosynthesis, aspartate => homoserine => threonine (module M00018, complete in this genome)
1. L-Aspartate => 4-Phospho-L-aspartate. Reaction R00480 (Q9L42_005595, Q9L42_007070, Q9L42_008110), as in step 1 of module M00016.
2. 4-Phospho-L-aspartate => L-Aspartate 4-semialdehyde. Reaction R02291 (Q9L42_019845), as in step 2 of module M00016.
3. L-Aspartate 4-semialdehyde => L-Homoserine. L-Homoserine + NAD+ <=> L-Aspartate 4-semialdehyde + NADH + H+ (R01773, EC 1.1.1.3). Catalysed by homoserine dehydrogenase: Q9L42_013175. Alternatively: L-Homoserine + NADP+ <=> L-Aspartate 4-semialdehyde + NADPH + H+ (R01775, EC 1.1.1.3). Catalysed by homoserine dehydrogenase: Q9L42_013175.
4. L-Homoserine => O-Phospho-L-homoserine. ATP + L-Homoserine <=> ADP + O-Phospho-L-homoserine (R01771, EC 2.7.1.39). Catalysed by homoserine kinase type II: Q9L42_004985.
5. O-Phospho-L-homoserine => L-Threonine. O-Phospho-L-homoserine + H2O <=> L-Threonine + Orthophosphate (R01466, EC 4.2.3.1). Catalysed by threonine synthase: thrC (Q9L42_013180).

Ornithine biosynthesis, glutamate => ornithine (module M00028, complete in this genome)
1. L-Glutamate => N-Acetyl-L-glutamate. Acetyl-CoA + L-Glutamate <=> CoA + N-Acetyl-L-glutamate (R00259, EC 2.3.1.1). Catalysed by glutamate N-acetyltransferase / amino-acid N-acetyltransferase: argJ (Q9L42_006695); amino-acid N-acetyltransferase: argA (Q9L42_015935).
2. N-Acetyl-L-glutamate => N-Acetyl-L-glutamate 5-phosphate. ATP + N-Acetyl-L-glutamate <=> ADP + N-Acetyl-L-glutamate 5-phosphate (R02649, EC 2.7.2.8). Catalysed by acetylglutamate kinase: argB (Q9L42_006060).
3. N-Acetyl-L-glutamate 5-phosphate => N-Acetyl-L-glutamate 5-semialdehyde. N-Acetyl-L-glutamate 5-semialdehyde + Orthophosphate + NADP+ <=> N-Acetyl-L-glutamate 5-phosphate + NADPH + H+ (R03443, EC 1.2.1.38). Catalysed by N-acetyl-gamma-glutamyl-phosphate reductase: argC (Q9L42_000420).
4. N-Acetyl-L-glutamate 5-semialdehyde => N-Acetylornithine. N-Acetylornithine + 2-Oxoglutarate <=> N-Acetyl-L-glutamate 5-semialdehyde + L-Glutamate (R02283, EC 2.6.1.11). Catalysed by acetylornithine/N-succinyldiaminopimelate aminotransferase: Q9L42_015915.
5. N-Acetylornithine => L-Ornithine. N-Acetylornithine + L-Glutamate <=> L-Ornithine + N-Acetyl-L-glutamate (R02282, EC 2.3.1.35). Catalysed by glutamate N-acetyltransferase / amino-acid N-acetyltransferase: argJ.

Pentose phosphate pathway, non-oxidative phase, fructose-6P => ribose-5P (module M00007, complete in this genome)
1. D-Fructose 6-phosphate + D-Glyceraldehyde 3-phosphate <=> D-Erythrose 4-phosphate + D-Xylulose 5-phosphate (R01067, EC 2.2.1.1). Catalysed by transketolase: tkt (Q9L42_005940), tkt (Q9L42_008360).
2. D-Erythrose 4-phosphate + D-Fructose 6-phosphate <=> Sedoheptulose 7-phosphate + D-Glyceraldehyde 3-phosphate. Sedoheptulose 7-phosphate + D-Glyceraldehyde 3-phosphate <=> D-Erythrose 4-phosphate + D-Fructose 6-phosphate (R08575, EC 2.2.1.2). Catalysed by transaldolase: Q9L42_008370.
3. Sedoheptulose 7-phosphate + D-Glyceraldehyde 3-phosphate <=> D-Ribose 5-phosphate + D-Xylulose 5-phosphate (R01641, EC 2.2.1.1). Catalysed by transketolase: tkt.
4. D-Xylulose 5-phosphate <=> D-Ribulose 5-phosphate. D-Ribulose 5-phosphate <=> D-Xylulose 5-phosphate (R01529, EC 5.1.3.1). Catalysed by ribulose-phosphate 3-epimerase: rpe (Q9L42_018845).
5. D-Ribulose 5-phosphate <=> D-Ribose 5-phosphate. D-Ribose 5-phosphate <=> D-Ribulose 5-phosphate (R01056, EC 5.3.1.6). Catalysed by ribose 5-phosphate isomerase A: rpiA (Q9L42_002425), rpiA (Q9L42_009225).

Citrate cycle, first carbon oxidation, oxaloacetate => 2-oxoglutarate (module M00010, complete in this genome)
1. Oxaloacetate + Acetyl-CoA => Citrate. Citrate + CoA <=> Acetyl-CoA + H2O + Oxaloacetate (R00351, EC 2.3.3.1). Catalysed by citrate synthase: Q9L42_006490, gltA (Q9L42_012230), Q9L42_012805, gltA (Q9L42_013240).
2. Citrate => Isocitrate. Citrate <=> cis-Aconitate + H2O (R01325, EC 4.2.1.3). Catalysed by aconitate hydratase 2 / 2-methylisocitrate dehydratase: acnB (Q9L42_012880); aconitate hydratase A / 2-methylisocitrate dehydratase: acnA (Q9L42_002860), Q9L42_015805. Then: Isocitrate <=> cis-Aconitate + H2O (R01900, EC 4.2.1.3). Catalysed by aconitate hydratase 2 / 2-methylisocitrate dehydratase: acnB; aconitate hydratase A / 2-methylisocitrate dehydratase: acnA, Q9L42_015805. Alternatively: Citrate <=> Isocitrate (R01324, EC 4.2.1.3). Catalysed by aconitate hydratase 2 / 2-methylisocitrate dehydratase: acnB; aconitate hydratase A / 2-methylisocitrate dehydratase: acnA, Q9L42_015805.
3. Isocitrate => 2-Oxoglutarate. Isocitrate + NADP+ <=> Oxalosuccinate + NADPH + H+ (R01899, EC 1.1.1.42). Catalysed by isocitrate dehydrogenase: icd (Q9L42_012865). Then: Oxalosuccinate <=> 2-Oxoglutarate + CO2 (R00268, EC 1.1.1.42). Catalysed by isocitrate dehydrogenase: icd. Alternatively: Isocitrate + NADP+ <=> 2-Oxoglutarate + CO2 + NADPH + H+ (R00267, EC 1.1.1.42). Catalysed by isocitrate dehydrogenase: icd. Alternatively: Isocitrate + NAD+ <=> 2-Oxoglutarate + CO2 + NADH + H+ (R00709, EC 1.1.1.41). Catalysed by isocitrate dehydrogenase (NAD+): Q9L42_012870.

Serine biosynthesis, glycerate-3P => serine (module M00020, complete in this genome)
1. 3-Phospho-D-glycerate <=> 3-Phosphonooxypyruvate. 3-Phospho-D-glycerate + NAD+ <=> 3-Phosphonooxypyruvate + NADH + H+ (R01513, EC 1.1.1.95). Catalysed by D-3-phosphoglycerate dehydrogenase / 2-oxoglutarate reductase: serA (Q9L42_019620).
2. 3-Phosphonooxypyruvate <=> O-Phospho-L-serine. O-Phospho-L-serine + 2-Oxoglutarate <=> 3-Phosphonooxypyruvate + L-Glutamate (R04173, EC 2.6.1.52). Catalysed by phosphoserine aminotransferase: serC (Q9L42_015460).
3. O-Phospho-L-serine => L-Serine. O-Phospho-L-serine + H2O <=> L-Serine + Orthophosphate (R00582, EC 3.1.3.3). Catalysed by phosphoserine phosphatase: Q9L42_019615.

Proline biosynthesis, glutamate => proline (module M00015, complete in this genome)
1. L-Glutamate => L-Glutamyl 5-phosphate. ATP + L-Glutamate <=> ADP + L-Glutamyl 5-phosphate (R00239, EC 2.7.2.11). Catalysed by glutamate 5-kinase: proB (Q9L42_006030).
2. L-Glutamyl 5-phosphate => L-Glutamate 5-semialdehyde. L-Glutamate 5-semialdehyde + Orthophosphate + NADP+ <=> L-Glutamyl 5-phosphate + NADPH + H+ (R03313, EC 1.2.1.41). Catalysed by glutamate-5-semialdehyde dehydrogenase: Q9L42_004040, Q9L42_016335.
3. L-Glutamate 5-semialdehyde => (S)-1-Pyrroline-5-carboxylate. L-Glutamate 5-semialdehyde <=> (S)-1-Pyrroline-5-carboxylate + H2O (R03314). Non-enzymatic.
4. (S)-1-Pyrroline-5-carboxylate => L-Proline. L-Proline + NADP+ <=> (S)-1-Pyrroline-5-carboxylate + NADPH + H+ (R01251, EC 1.5.1.2). Catalysed by pyrroline-5-carboxylate reductase: proC (Q9L42_006045).

Pentose phosphate pathway, archaea, fructose-6P => ribose-5P (module M00580, complete in this genome)
1. D-Fructose 6-phosphate <=> D-arabino-Hex-3-ulose 6-phosphate. D-arabino-Hex-3-ulose 6-phosphate <=> D-Fructose 6-phosphate (R05339, EC 5.3.1.27). Catalysed by 6-phospho-3-hexuloisomerase: hxlB (Q9L42_008340), hxlB (Q9L42_008355).
2. D-arabino-Hex-3-ulose 6-phosphate <=> D-Ribulose 5-phosphate. D-Ribulose 5-phosphate + Formaldehyde <=> D-arabino-Hex-3-ulose 6-phosphate (R05338, EC 4.1.2.43). Catalysed by 3-hexulose-6-phosphate synthase: hxlA (Q9L42_008335), hxlA (Q9L42_008350).
3. D-Ribulose 5-phosphate <=> D-Ribose 5-phosphate. Reaction R01056 (rpiA), as in step 5 of module M00007.

Arginine biosynthesis, ornithine => arginine (module M00844, complete in this genome)
1. Carbamoyl phosphate + L-Ornithine => L-Citrulline. Carbamoyl phosphate + L-Ornithine <=> Orthophosphate + L-Citrulline (R01398, EC 2.1.3.3). Catalysed by ornithine carbamoyltransferase: argF (Q9L42_012490), argF (Q9L42_015920).
2. L-Citrulline + L-Aspartate => N-(L-Arginino)succinate. ATP + L-Citrulline + L-Aspartate <=> AMP + Diphosphate + N-(L-Arginino)succinate (R01954, EC 6.3.4.5). Catalysed by argininosuccinate synthase: Q9L42_016050.
3. N-(L-Arginino)succinate => L-Arginine + Fumarate. N-(L-Arginino)succinate <=> Fumarate + L-Arginine (R01086, EC 4.3.2.1). Catalysed by argininosuccinate lyase: argH (Q9L42_005980).

Cysteine biosynthesis, serine => cysteine (module M00021, complete in this genome)
1. L-Serine => O-Acetyl-L-serine. L-Serine + Acetyl-CoA <=> O-Acetyl-L-serine + CoA (R00586, EC 2.3.1.30). Catalysed by serine O-acetyltransferase: epsC (Q9L42_013550), cysE (Q9L42_019995).
2. O-Acetyl-L-serine + Hydrogen sulfide => L-Cysteine. O-Acetyl-L-serine + Hydrogen sulfide <=> L-Cysteine + Acetate (R00897, EC 2.5.1.47). Catalysed by cysteine synthase: cysK (Q9L42_015510).

Methionine biosynthesis, aspartate => homoserine => methionine (module M00017, partly present)
1. L-Aspartate => 4-Phospho-L-aspartate. Reaction R00480 (Q9L42_005595, Q9L42_007070, Q9L42_008110), as in step 1 of module M00016.
2. 4-Phospho-L-aspartate => L-Aspartate 4-semialdehyde. Reaction R02291 (Q9L42_019845), as in step 2 of module M00016.
3. L-Aspartate 4-semialdehyde => L-Homoserine. Reaction R01773 (Q9L42_013175), as in step 3 of module M00018. Alternatively: Reaction R01775 (Q9L42_013175), as in step 3 of module M00018.
4. L-Homoserine => O-Succinyl-L-homoserine. Succinyl-CoA + L-Homoserine <=> CoA + O-Succinyl-L-homoserine (R01777, EC 2.3.1.46). Catalysed by homoserine O-succinyltransferase/O-acetyltransferase: Q9L42_001915.
5. O-Succinyl-L-homoserine => L-Cystathionine. Reaction R03260. No gene is listed for this step.
6. From the product of step 3: L-Homoserine => O-Phospho-L-homoserine. Reaction R01771 (Q9L42_004985), as in step 4 of module M00018.
7. O-Phospho-L-homoserine => L-Cystathionine. Reaction R13363. No gene is listed for this step.
8. L-Cystathionine => L-Homocysteine. Reaction R01286. No gene is listed for this step.
9. L-Homocysteine => L-Methionine. 5-Methyltetrahydrofolate + L-Homocysteine <=> Tetrahydrofolate + L-Methionine (R00946, EC 2.1.1.13). Catalysed by 5-methyltetrahydrofolate--homocysteine methyltransferase: metH (Q9L42_006645).

Tyrosine biosynthesis, chorismate => HPP => tyrosine (module M00025, partly present)
1. Chorismate <=> Prephenate (R01715, EC 5.4.99.5). Catalysed by chorismate mutase / prephenate dehydratase: pheA (Q9L42_015455).
2. Prephenate => 3-(4-Hydroxyphenyl)pyruvate. Prephenate + NAD+ <=> 3-(4-Hydroxyphenyl)pyruvate + CO2 + NADH + H+ (R01728, EC 1.3.1.12). Catalysed by prephenate dehydrogenase: Q9L42_015445.
3. 3-(4-Hydroxyphenyl)pyruvate => L-Tyrosine. L-Tyrosine + 2-Oxoglutarate <=> 3-(4-Hydroxyphenyl)pyruvate + L-Glutamate (R00734, EC 2.6.1.1, 2.6.1.9). Catalysed by aspartate aminotransferase: Q9L42_016305; histidinol-phosphate aminotransferase: hisC.

Isoleucine biosynthesis, pyruvate => 2-oxobutanoate (module M00535, partly present)
1. Pyruvate => (R)-2-Methylmalate. Reaction R07399. No gene is listed for this step.
2. (R)-2-Methylmalate => 2-Methylmaleate. (R)-2-Methylmalate <=> 2-Methylmaleate + H2O (R03896, EC 4.2.1.35). Catalysed by 3-isopropylmalate/(R)-2-methylmalate dehydratase large subunit: leuC (Q9L42_019860); 3-isopropylmalate/(R)-2-methylmalate dehydratase small subunit: leuD (Q9L42_019855).
3. 2-Methylmaleate => D-erythro-3-Methylmalate. 2-Methylmaleate + H2O <=> D-erythro-3-Methylmalate (R03898, EC 4.2.1.35). Catalysed by 3-isopropylmalate/(R)-2-methylmalate dehydratase large subunit: leuC; 3-isopropylmalate/(R)-2-methylmalate dehydratase small subunit: leuD.
4. D-erythro-3-Methylmalate => 2-Oxobutanoate. 2-Oxobutanoate + CO2 + NADH + H+ <=> D-erythro-3-Methylmalate + NAD+ (R00994, EC 1.1.1.85). Catalysed by 3-isopropylmalate dehydrogenase: leuB (Q9L42_019850).

Further reactions
* L-Threonine => 2-Oxobutanoate. L-Threonine <=> 2-Oxobutanoate + Ammonia (R00996, EC 4.3.1.19). Catalysed by threonine dehydratase: ilvA (Q9L42_002420).
* L-Methionine => S-Adenosyl-L-methionine. Orthophosphate + Diphosphate + S-Adenosyl-L-methionine <=> ATP + L-Methionine + H2O (R00177, EC 2.5.1.6). Catalysed by S-adenosylmethionine synthetase: metK (Q9L42_004895).
* D-Fructose 1,6-bisphosphate <=> D-Glyceraldehyde 3-phosphate. D-Fructose 1,6-bisphosphate <=> Glycerone phosphate + D-Glyceraldehyde 3-phosphate (R01068, EC 4.1.2.13). Catalysed by fructose-bisphosphate aldolase, class II: fbaA (Q9L42_008375), fba (Q9L42_009815).
* Prephenate => Phenylpyruvate. Prephenate <=> Phenylpyruvate + H2O + CO2 (R01373, EC 4.2.1.51). Catalysed by chorismate mutase / prephenate dehydratase: pheA.
* Phenylpyruvate => L-Phenylalanine. L-Phenylalanine + 2-Oxoglutarate <=> Phenylpyruvate + L-Glutamate (R00694, EC 2.6.1.1, 2.6.1.9). Catalysed by aspartate aminotransferase: Q9L42_016305; histidinol-phosphate aminotransferase: hisC.
* L-Arogenate => L-Phenylalanine. L-Arogenate <=> L-Phenylalanine + H2O + CO2 (R00691, EC 4.2.1.51). Catalysed by chorismate mutase / prephenate dehydratase: pheA.
* D-Ribose 5-phosphate => 5-Phospho-alpha-D-ribose 1-diphosphate. ATP + D-Ribose 5-phosphate <=> AMP + 5-Phospho-alpha-D-ribose 1-diphosphate (R01049, EC 2.7.6.1). Catalysed by ribose-phosphate pyrophosphokinase: Q9L42_001715, Q9L42_018945.
* L-Aspartate 4-semialdehyde => L-2,4-Diaminobutanoate. L-Glutamate + L-Aspartate 4-semialdehyde <=> 2-Oxoglutarate + L-2,4-Diaminobutanoate (R06977, EC 2.6.1.76). Catalysed by diaminobutyrate-2-oxoglutarate transaminase: ectB (Q9L42_005590), ectB (Q9L42_007050), Q9L42_007585, Q9L42_007755.
* 3-Methyl-2-oxobutanoic acid => alpha-Isopropylmalate. alpha-Isopropylmalate + CoA <=> Acetyl-CoA + 3-Methyl-2-oxobutanoic acid + H2O (R01213, EC 2.3.3.13). Catalysed by 2-isopropylmalate synthase: Q9L42_008960.
* alpha-Isopropylmalate => (2R,3S)-3-Isopropylmalate. (2R,3S)-3-Isopropylmalate <=> alpha-Isopropylmalate (R10170, EC 4.2.1.33). Catalysed by 3-isopropylmalate/(R)-2-methylmalate dehydratase large subunit: leuC; 3-isopropylmalate/(R)-2-methylmalate dehydratase small subunit: leuD.
* (2R,3S)-3-Isopropylmalate => 4-Methyl-2-oxopentanoate. (2R,3S)-3-Isopropylmalate + NAD+ <=> 4-Methyl-2-oxopentanoate + CO2 + NADH + H+ (R10052, EC 1.1.1.85). Catalysed by 3-isopropylmalate dehydrogenase: leuB.
* L-Aspartate <=> Oxaloacetate. L-Aspartate + 2-Oxoglutarate <=> Oxaloacetate + L-Glutamate (R00355, EC 2.6.1.1). Catalysed by aspartate aminotransferase: Q9L42_016305.
* L-Aspartate => L-Asparagine. ATP + L-Aspartate + L-Glutamine + H2O <=> AMP + Diphosphate + L-Asparagine + L-Glutamate (R00578, EC 6.3.5.4). Catalysed by asparagine synthase (glutamine-hydrolysing): Q9L42_010845, Q9L42_010885.
* L-Glutamate => L-Glutamine. ATP + L-Glutamate + Ammonia <=> ADP + Orthophosphate + L-Glutamine (R00253, EC 6.3.1.2). Catalysed by glutamine synthetase: glnA (Q9L42_018070).
* L-Glutamine => L-Glutamate. 2 L-Glutamate + NADP+ <=> L-Glutamine + 2-Oxoglutarate + NADPH + H+ (R00114, EC 1.4.1.13). Catalysed by glutamate synthase (NADPH) large chain: Q9L42_011060.
* L-Threonine <=> Glycine. L-Threonine <=> Glycine + Acetaldehyde (R00751, EC 4.1.2.48). Catalysed by threonine aldolase: Q9L42_011970.
* Glycine <=> L-Serine. 5,10-Methylenetetrahydrofolate + Glycine + H2O <=> Tetrahydrofolate + L-Serine (R00945, EC 2.1.2.1). Catalysed by glycine hydroxymethyltransferase: glyA (Q9L42_001155).
* L-Serine => Pyruvate. L-Serine <=> Pyruvate + Ammonia (R00220, EC 4.3.1.17, 4.3.1.19). Catalysed by L-serine dehydratase: Q9L42_005900; threonine dehydratase: ilvA.
* (S)-1-Pyrroline-5-carboxylate => L-Proline. L-Proline + NAD+ <=> (S)-1-Pyrroline-5-carboxylate + NADH + H+ (R01248, EC 1.5.1.2). Catalysed by pyrroline-5-carboxylate reductase: proC.
* O-Phospho-L-serine => L-Cysteine. O-Phospho-L-serine + Hydrogen sulfide <=> L-Cysteine + Orthophosphate (R07274, EC 2.5.1.47). Catalysed by cysteine synthase: cysK.
* O-Acetyl-L-serine => S-Sulfo-L-cysteine. O-Acetyl-L-serine + Thiosulfate <=> S-Sulfo-L-cysteine + Acetate (R03132, EC 2.5.1.144). Catalysed by S-sulfo-L-cysteine synthase (O-acetyl-L-serine-dependent): cysM (Q9L42_011630).
* L-Histidinol => L-Histidine. L-Histidinol + 2 NAD+ + H2O <=> L-Histidine + 2 NADH + 2 H+ (R01158, EC 1.1.1.23). Catalysed by histidinol dehydrogenase: hisD.
* L-Leucine <=> 4-Methyl-2-oxopentanoate. L-Leucine + 2-Oxoglutarate <=> 4-Methyl-2-oxopentanoate + L-Glutamate (R01090, EC 2.6.1.42). Catalysed by branched-chain amino acid aminotransferase: Q9L42_002495.

Modules complete in this genome
* Valine/isoleucine biosynthesis, pyruvate => valine / 2-oxobutanoate => isoleucine (M00019)
* Serine biosynthesis, glycerate-3P => serine (M00020)
* Cysteine biosynthesis, serine => cysteine (M00021)
* Shikimate pathway, phosphoenolpyruvate + erythrose-4P => chorismate (M00022)
* Tryptophan biosynthesis, chorismate => tryptophan (M00023)
* Histidine biosynthesis, PRPP => histidine (M00026)
* Ornithine biosynthesis, glutamate => ornithine (M00028)
* Ectoine biosynthesis, aspartate => ectoine (M00033)
* Citrate cycle, first carbon oxidation, oxaloacetate => 2-oxoglutarate (M00010)
* Glycolysis, core module involving three-carbon compounds (M00002)
* PRPP biosynthesis, ribose-5P => PRPP (M00005)
* Pentose phosphate pathway, non-oxidative phase, fructose-6P => ribose-5P (M00007)
* Proline biosynthesis, glutamate => proline (M00015)
* Lysine biosynthesis, succinyl-DAP pathway, aspartate => lysine (M00016)
* Threonine biosynthesis, aspartate => homoserine => threonine (M00018)
* Isoleucine biosynthesis, threonine => 2-oxobutanoate => isoleucine (M00570)
* Pentose phosphate pathway, archaea, fructose-6P => ribose-5P (M00580)
* Leucine biosynthesis, 2-oxoisovalerate => 2-oxoisocaproate (M00432)
* Arginine biosynthesis, ornithine => arginine (M00844)
